Purine metabolism in an organism or community that the file does not name
Subsystem of SRR9206030.asm1 (Gibbons-Lab/2021_microbiome_course_data), a genome-scale metabolic model of an organism or community that the file does not name. It holds 11 reactions and 7 genes.
The model file names no subsystems; reactions are grouped by the subsystem or pathway that their identifiers have in BiGG, VMH, KEGG or MetaCyc, so a group may be only a fragment of its pathway.

1. DGTP:pyruvate 2-O-phosphotransferase, cytosol, EC 2.7.1.40
   DGDP + H+ + Phosphoenolpyruvate => DGTP + Pyruvate  (cytosol)
   Genes: k141_32_75

2. ANTDR
   ATP + Reduced FMN => DATP + FMN C17H19N4O9P + H2O  (cytosol)
   Genes: k141_26_238

3. AP3S
   ADP + ATP + 4 H+ => P1,P3-Bis(5-adenosyl) triphosphate + Diphosphate  (cytosol)
   Genes: k141_27_53

4. TPHAP
   H2O + P1,P3-Bis(5-adenosyl) triphosphate => ADP + AMP + 5 H+  (cytosol)

5. ATAH_1
   Allantoate + H2O <=> (-)-Ureidoglycolate + Urea  (cytosol)

6. Deoxyguanosine kinase, EC 2.7.1.113, 2.7.1.145, 2.7.1.74
   ATP + Deoxyguanosine => ADP + DGMP + H+  (cytosol)
   Genes: k141_20_38

7. GDPDPKE
   ATP + GTP + 6 H+ => AMP + PppGpp  (cytosol)
   Genes: k141_74_222

8. PPGPPDPE
   H2O + PppGpp => GTP + 7 H+ + Diphosphate  (cytosol)
   Genes: k141_74_222

9. Nucleoside diphosphate kinase  ATPIDP, EC 2.7.4.6
   ATP + IDP <=> ADP + ITP  (cytosol)
   Genes: k141_31_47 or k141_87_14

10. RNTR2_2
   Reduced FMN + GTP => DGTP + FMN C17H19N4O9P + H2O  (cytosol)
   Genes: k141_26_238

11. DATP:pyruvate O2-phosphotransferase Purine metabolism EC:2.7.1.40
   DADP + H+ + Phosphoenolpyruvate => DATP + Pyruvate  (cytosol)
   Genes: k141_32_75

Genes: k141_32_75, k141_26_238, k141_27_53, k141_20_38, k141_74_222, k141_31_47, k141_87_14